Exchange/demand reaction in Pseudomonas sp HPB0071
Subsystem of AGORA2 Pseudomonas sp HPB0071, a genome-scale metabolic model of Pseudomonas sp HPB0071, version 2.01. It holds 138 reactions and 109 genes.
Reactions are grouped by the subsystem they have in other AGORA2 strains.

1. Demand for ATP, Cytosolic
   ATP + Water → ADP + proton + hydrogenphosphate  (cytoplasm)
   MetaNetX MNXR892

2. DNA replication
   → DNA replication  (cytoplasm)
   Genes: (HMPREF1487_RS17600 and HMPREF1487_RS09125 and HMPREF1487_RS12945 and HMPREF1487_RS01430 and HMPREF1487_RS12545 and HMPREF1487_RS09130 and HMPREF1487_RS16080 and HMPREF1487_RS15875 and (HMPREF1487_RS11290 or HMPREF1487_RS19745 or HMPREF1487_RS19345) and HMPREF1487_RS16660 and HMPREF1487_RS09140 and HMPREF1487_RS01380 and HMPREF1487_RS14390 and HMPREF1487_RS19575) or HMPREF1487_RS04170 or HMPREF1487_RS07325 or HMPREF1487_RS26535 or HMPREF1487_RS01650 or HMPREF1487_RS21955

3. Protein biosynthesis
   → Protein biosynthesis  (cytoplasm)
   Genes: (HMPREF1487_RS11110 and HMPREF1487_RS11145 and HMPREF1487_RS00160 and HMPREF1487_RS00155 and HMPREF1487_RS11225 and HMPREF1487_RS11115 and HMPREF1487_RS14315 and HMPREF1487_RS00165 and HMPREF1487_RS00180 and HMPREF1487_RS11160 and HMPREF1487_RS09690 and HMPREF1487_RS13975 and HMPREF1487_RS11265 and HMPREF1487_RS00620 and HMPREF1487_RS15355 and (HMPREF1487_RS07135 or HMPREF1487_RS19795) and HMPREF1487_RS11130 and HMPREF1487_RS13955 and HMPREF1487_RS01260 and HMPREF1487_RS13760 and HMPREF1487_RS03390 and HMPREF1487_RS13285 and HMPREF1487_RS12080 and HMPREF1487_RS11230 and HMPREF1487_RS11200 and HMPREF1487_RS11220 and HMPREF1487_RS11470 and HMPREF1487_RS13765 and HMPREF1487_RS11135 and HMPREF1487_RS13320 and HMPREF1487_RS11205 and HMPREF1487_RS11190 and HMPREF1487_RS11155 and HMPREF1487_RS11090 and HMPREF1487_RS02175 and HMPREF1487_RS09120 and HMPREF1487_RS13755 and HMPREF1487_RS09165 and HMPREF1487_RS09160 and HMPREF1487_RS11240 and HMPREF1487_RS11245 and HMPREF1487_RS11140 and HMPREF1487_RS11150 and HMPREF1487_RS11215 and HMPREF1487_RS11180 and HMPREF1487_RS13305 and HMPREF1487_RS11165 and HMPREF1487_RS14085 and HMPREF1487_RS12090 and HMPREF1487_RS11085 and (HMPREF1487_RS09200 or HMPREF1487_RS22565) and HMPREF1487_RS15370 and HMPREF1487_RS04180 and HMPREF1487_RS12540 and HMPREF1487_RS11250 and HMPREF1487_RS15445 and HMPREF1487_RS12955 and HMPREF1487_RS11195 and HMPREF1487_RS09695 and HMPREF1487_RS16895 and HMPREF1487_RS11170 and (HMPREF1487_RS12550 or HMPREF1487_RS02890) and HMPREF1487_RS00170 and HMPREF1487_RS11185 and HMPREF1487_RS11175 and HMPREF1487_RS13290 and HMPREF1487_RS16515 and HMPREF1487_RS13980 and HMPREF1487_RS11255 and HMPREF1487_RS12075 and HMPREF1487_RS16035 and HMPREF1487_RS11210 and HMPREF1487_RS07320) or HMPREF1487_RS14400 or HMPREF1487_RS05555 or HMPREF1487_RS11080 or HMPREF1487_RS11095

4. RNA transcription
   → RNA transcription  (cytoplasm)
   Genes: HMPREF1487_RS15675 and HMPREF1487_RS09115 and HMPREF1487_RS11260 and (HMPREF1487_RS11105 or HMPREF1487_RS11100) and HMPREF1487_RS07330 and HMPREF1487_RS15605 and HMPREF1487_RS11450 and (HMPREF1487_RS11105 or HMPREF1487_RS11100)

Boundary reactions, cytoplasm, leaves the system: 5-deoxyribose; 5-Methylthio-D-ribose; KDO(2)-lipid IV(A) with laurate.

Boundary reactions, extracellular, both ways: 2-Hydroxyphenylacetate; (3,4-dihydroxyphenyl)acetate; 4-Aminobutanoate; 4-hydroxybenzoate; Malonate; Acetoacetate; Acetaldehyde; N-acetyl-D-glucosamine; Adenine; Adenosylcobalamin; D-alanine; L-alanine; D-Alanyl-D-alanine; Allantoin; D-Arabinose; L-arabinose; Arbutin; L-arginine; L-aspartate; (R)-3-hydroxybutyrate; Biotin; Butyrate; butanesulfonate; benzoate; Benzamide; calcium(2+); Cob(I)alamin; Cadmium; L-cysteinylglycine; Choline; Citrate; Chloride; Carbon dioxide; Co2+; cytosine; Cu2+; Cytidine; 2-deoxyadenosine; Deoxycytidine; Ethanolamine; ethanesulfonate; Ethanol; Fe3+; Formate; D-Fructose; L-fucose; Fumarate; D-Galactose; D-Galactonate; galactitol; D-Galacturonate; D-Glucosamine; D-glucose; D-glucarate(2-); D-glucuronate; L-glutamate; glycine betaine; Glycerol; Glycerol 3-phosphate; Gly-Cys; Guanosine; proton; Water; Hexadecanoate (n-C16:0); hexanesulfonate; Hg2+; L-histidine; L-isoleucine; myo-inositol; Inosine; Isethionic acid; potassium; D-lactate; L-lactate; L-leucine; L-lysine; D-Malate; Maltose; D-Mannose; D-Methionine; L-methionine; L-methionine-R-sulfoxide; L-Methionine Sulfoxide; magnesium; Mn2+; D-Mannitol; methanesulfonate; Sodium; Ammonium; nickel; NMN; Nitrite; Nitrate; O2; octadecanoate (n-C18:0); Ornithine; oxalate(2-); Lead; L-phenylalanine; Protoheme; hydrogenphosphate; (R)-Pantothenate; Diphosphate; Phosphonate; L-proline; Putrescine; D-ribose; Riboflavin; Salicin; D-glucitol; Siroheme; Shikimate; sulfate; Spermidine; Succinate; Sucrose; sulfoacetate; Thiamin; Thymidine; Trehalose; L-tryptophan; thiosulfate(2-); tetradecanoate (n-C14:0); L-tyrosine; uracil; Uridine; L-valine; Xanthine; aldehydo-D-xylose; Zinc.

Boundary reactions, cytoplasm, both ways: Produced biomass.